Cofactor and Prosthetic Group Biosynthesis in an organism or community that the file does not name
Subsystem of B_fragilis_HM_709 (behzadk/ParaGEM), a genome-scale metabolic model of an organism or community that the file does not name. It holds 109 reactions and 89 genes.
The model file names no subsystems; reactions are grouped by the subsystem or pathway that their identifiers have in BiGG, VMH, KEGG or MetaCyc, so a group may be only a fragment of its pathway.

- Chorismate + L-Glutamine -> 4-amino-4-deoxychorismate + L-Glutamate in the cytosol. 4-amino-4-deoxychorismate synthase (EC 2.6.1.85), encoded by EIK39847_1 and EIK40448_1.
- 4-amino-4-deoxychorismate -> 4-Aminobenzoate + H+ + Pyruvate in the cytosol. 4-aminobenzoate synthase (EC 4.1.3.38), encoded by EIK39571_1.
- 4-Aminobenzoate + 6-hydroxymethyl-dihydropterin pyrophosphate -> Dihydropteroate + Diphosphate in the cytosol. Dihydropteroate synthase (EC 2.5.1.15), encoded by EIK38901_1.
- ATP + Dihydropteroate + L-Glutamate -> ADP + 7,8-Dihydrofolate + H+ + Phosphate in the cytosol. Dihydrofolate synthase (EC 6.3.2.17), encoded by EIK36678_1.
- 7,8-Dihydrofolate + H+ + NADPH <-> NADP+ + 5,6,7,8-Tetrahydrofolate in the cytosol. Dihydrofolate reductase (EC 1.5.1.3), encoded by EIK37580_1.
- Glyceraldehyde 3-phosphate + H+ + Pyruvate -> CO2 + 1-deoxy-D-xylulose 5-phosphate in the cytosol. 1-deoxy-D-xylulose 5-phosphate synthase (EC 2.2.1.7), encoded by EIK38510_1.
- 1-deoxy-D-xylulose 5-phosphate + H+ + NADPH -> 2-C-methyl-D-erythritol 4-phosphate + NADP+ in the cytosol. 1-deoxy-D-xylulose reductoisomerase (EC 1.1.1.267), encoded by EIK37546_1.
- 2-C-methyl-D-erythritol 4-phosphate + CTP + H+ -> 4-(cytidine 5'-diphospho)-2-C-methyl-D-erythritol + Diphosphate in the cytosol. 2-C-methyl-D-erythritol 4-phosphate cytidylyltransferase (EC 2.7.7.60), encoded by EIK37347_1.
- 4-(cytidine 5'-diphospho)-2-C-methyl-D-erythritol + ATP -> 2-phospho-4-(cytidine 5'-diphospho)-2-C-methyl-D-erythritol + ADP + H+ in the cytosol. 4-(cytidine 5'-diphospho)-2-C-methyl-D-erythritol kinase (EC 2.7.1.148), encoded by EIK40513_1.
- 2-phospho-4-(cytidine 5'-diphospho)-2-C-methyl-D-erythritol -> 2-C-methyl-D-erythritol 2,4-cyclodiphosphate + CMP in the cytosol. 2-C-methyl-D-erythritol 2,4-cyclodiphosphate synthase (EC 4.6.1.12), encoded by EIK36455_1.
- 1-deoxy-D-xylulose 5-phosphate + NAD+ + O-Phospho-4-hydroxy-L-threonine -> CO2 + H+ + 2 H2O + NADH + Pyridoxine 5'-phosphate + Phosphate in the cytosol. Pyridoxine 5'-phosphate synthase, encoded by EIK38320_1 or (EIK37352_1 and EIK38320_1).
- O2 + Pyridoxine 5'-phosphate -> Hydrogen peroxide + Pyridoxal 5'-phosphate in the cytosol. Pyridoxine 5'-phosphate oxidase (EC 1.4.3.5), encoded by EIK39800_1.
- D-Alanine + Pyridoxal 5'-phosphate -> Pyridoxamine 5'-phosphate + Pyruvate in the cytosol. D-alanine transaminase, encoded by EIK39881_1.
- H2O + Pyridoxamine 5'-phosphate -> Phosphate + Pyridoxamine in the cytosol. Hypothetical enyme (EC 3.1.3.74), no gene assigned.
- ATP + Pyridoxamine -> ADP + H+ + Pyridoxamine 5'-phosphate in the cytosol. Pyridoxamine kinase (EC 2.7.1.35), encoded by EIK37458_1.
- H2O + O2 + Pyridoxamine 5'-phosphate -> Hydrogen peroxide + Ammonium + Pyridoxal 5'-phosphate in the cytosol. Pyridoxamine 5'-phosphate oxidase (EC 1.4.3.5), encoded by EIK39800_1.
- L-Alanine + Pyridoxal 5'-phosphate -> Pyridoxamine 5'-phosphate + Pyruvate in the cytosol. Alanine transaminase, encoded by EIK39881_1.
- H2O + Pyridoxal 5'-phosphate -> Phosphate + Pyridoxal in the cytosol. Pyridoxal 5-phosphate phosphatase (EC 3.1.3.74), encoded by EIK39395_1.
- ATP + Pyridoxal -> ADP + H+ + Pyridoxal 5'-phosphate in the cytosol. Pyridoxal kinase (EC 2.7.1.35), encoded by EIK37458_1.
- H2O + Pyridoxine 5'-phosphate -> Phosphate + Pyridoxine in the cytosol. Pyridoxine 5-phosphate phosphatase (EC 3.1.3.74), encoded by EIK39395_1.
- ATP + Pyridoxine -> ADP + H+ + Pyridoxine 5'-phosphate in the cytosol. Pyridoxine kinase (EC 2.7.1.35), encoded by EIK37458_1.
- ATP + L-Cysteine + 1-deoxy-D-xylulose 5-phosphate + L-Tyrosine -> 4-Methyl-5-(2-phosphoethyl)-thiazole + L-Alanine + AMP + CO2 + H+ + H2O + Diphosphate + 4-Hydroxy-benzyl alcohol in the cytosol. Thiazole phosphate synthesis, encoded by EIK37268_1.
- 2-Methyl-4-amino-5-hydroxymethylpyrimidine diphosphate + 4-Methyl-5-(2-phosphoethyl)-thiazole + H+ -> Diphosphate + Thiamin monophosphate in the cytosol. Thiamine-phosphate diphosphorylase (EC 2.5.1.3), encoded by EIK40564_1 or EIK40862_1.
- ATP + Thiamin monophosphate -> ADP + Thiamine diphosphate in the cytosol. Thiamine-phosphate kinase (EC 2.7.4.16), encoded by EIK37360_1.
- ATP + L-Glutamate + TRNA (Glu) -> AMP + L-Glutamyl-tRNA(Glu) + Diphosphate in the cytosol. Glutamyl-tRNA synthetase (EC 6.1.1.24), encoded by EIK37781_1.
- L-Glutamyl-tRNA(Glu) + H+ + NADPH -> L-Glutamate 1-semialdehyde + NADP+ + TRNA (Glu) in the cytosol. Glutamyl-tRNA reductase (EC 1.2.1.70), no gene assigned.
- L-Glutamate 1-semialdehyde <-> 5-Amino-4-oxopentanoate in the cytosol. Glutamate-1-semialdehyde aminotransferase (EC 5.4.3.8), no gene assigned.
- 2 5-Amino-4-oxopentanoate -> H+ + 2 H2O + Porphobilinogen in the cytosol. Porphobilinogen synthase (EC 4.2.1.24), no gene assigned.
- H2O + 4 Porphobilinogen -> Hydroxymethylbilane + 4 Ammonium in the cytosol. Hydroxymethylbilane synthase (EC 4.3.1.8), no gene assigned.
- Hydroxymethylbilane -> H2O + Uroporphyrinogen III in the cytosol. Uroporphyrinogen-III synthase (EC 4.2.1.75), no gene assigned.
- 4 H+ + Uroporphyrinogen III -> 4 CO2 + Coproporphyrinogen III in the cytosol. Uroporphyrinogen decarboxylase (uroporphyrinogen III) (EC 4.1.1.37), no gene assigned.
- Coproporphyrinogen III + 2 H+ + O2 -> 2 CO2 + 2 H2O + Protoporphyrinogen IX in the cytosol. Coproporphyrinogen oxidase (O2 required) (EC 1.3.3.3), encoded by EIK37196_1 or EIK38410_1 or EIK40326_1.
- 2 S-Adenosyl-L-methionine + Coproporphyrinogen III -> 2 CO2 + 2 5'-Deoxyadenosine + 2 L-Methionine + Protoporphyrinogen IX in the cytosol. Oxygen Independent coproporphyrinogen-III oxidase (EC 1.3.99.22), encoded by EIK40280_1.
- 5'-Deoxyadenosine + H2O -> 5'-deoxyribose + Adenine in the cytosol. 5'-deoxyadenosine nuclosidase, no gene assigned.
- L-Glutamate + 2-Oxo-3-hydroxy-4-phosphobutanoate <-> 2-Oxoglutarate + O-Phospho-4-hydroxy-L-threonine in the cytosol. O-Phospho-4-hydroxy-L-threonine:2-oxoglutarate aminotransferase (EC 2.6.1.52), encoded by EIK40142_1.
- H2O + O-Phospho-4-hydroxy-L-threonine -> 4-Hydroxy-L-threonine + Phosphate in the cytosol. 4-Hydroxy-L-threonine synthase (EC 4.2.3.1), encoded by EIK38765_1.
- 4-Hydroxy-L-threonine + ATP -> ADP + H+ + O-Phospho-4-hydroxy-L-threonine in the cytosol. 4-Hydroxy-L-threonine kinase (EC 2.7.1), no gene assigned.
- 5-amino-1-(5-phospho-D-ribosyl)imidazole + H2O -> 4-Amino-2-methyl-5-phosphomethylpyrimidine + 2 Formate + 4 H+ in the cytosol. 4-amino-2-methyl-5-phosphomethylpyrimidine synthetase, encoded by EIK40562_1.
- 4-Amino-2-methyl-5-phosphomethylpyrimidine + ATP -> 2-Methyl-4-amino-5-hydroxymethylpyrimidine diphosphate + ADP in the cytosol. Phosphomethylpyrimidine kinase (EC 2.7.4.7), encoded by EIK40862_1.
- 5-amino-1-(5-phospho-D-ribosyl)imidazole + H2O + NAD+ -> 4-Amino-2-methyl-5-phosphomethylpyrimidine + 2 Formate + 3 H+ + NADH in the cytosol. 4-amino-2-methyl-5-phosphomethylpyrimidine synthetase, encoded by EIK40562_1.
- L-Aspartate + H+ -> Beta-Alanine + CO2 in the cytosol. Aspartate 1-decarboxylase (EC 4.1.1.15), encoded by EIK38387_1.
- Beta-Alanine + ATP + (R)-Pantoate -> AMP + H+ + (R)-Pantothenate + Diphosphate in the cytosol. Pantothenate synthase (EC 6.3.2.1), encoded by EIK38388_1.
- ATP + (R)-Pantothenate -> D-4'-Phosphopantothenate + ADP + H+ in the cytosol. Pantothenate kinase (EC 2.7.1.33), encoded by EIK36855_1 or EIK38328_1.
- D-4'-Phosphopantothenate + CTP + L-Cysteine -> N-((R)-4-Phosphopantothenoyl)-L-cysteine + CMP + H+ + Diphosphate in the cytosol. Phosphopantothenate-cysteine ligase (EC 6.3.2.5), encoded by EIK36683_1.
- N-((R)-4-Phosphopantothenoyl)-L-cysteine + H+ -> CO2 + Pantetheine 4'-phosphate in the cytosol. Phosphopantothenoylcysteine decarboxylase (EC 4.1.1.36), encoded by EIK36683_1.
- ATP + H+ + Pantetheine 4'-phosphate -> Dephospho-CoA + Diphosphate in the cytosol. Pantetheine-phosphate adenylyltransferase (EC 2.7.7.3), encoded by EIK38106_1.
- ATP + Dephospho-CoA -> ADP + CoA + H+ in the cytosol. Dephospho-CoA kinase (EC 2.7.1.24), encoded by EIK38184_1.
- L-Aspartate + Fumarate -> H+ + Iminoaspartate + Succinate in the cytosol. L-aspartate oxidase (EC 1.5.99), no gene assigned.
- Dihydroxyacetone phosphate + Iminoaspartate -> 2 H2O + Phosphate + Quinolinate in the cytosol. Quinolinate synthase (EC 2.5.1.72), encoded by EIK38066_1.
- 2 H+ + 5-Phospho-alpha-D-ribose 1-diphosphate + Quinolinate -> CO2 + Nicotinate D-ribonucleotide + Diphosphate in the cytosol. Nicotinate-nucleotide diphosphorylase (carboxylating) (EC 2.4.2.19), encoded by EIK39786_1.
- Dethiobiotin + 2 Sulfur <-> Biotin + Hydrogen sulfide in the cytosol. Biotin synthase (EC 2.8.1.6), encoded by EIK37267_1.
- D-Ribulose 5-phosphate -> 3,4-dihydroxy-2-butanone 4-phosphate + Formate + H+ in the cytosol. 3,4-Dihydroxy-2-butanone-4-phosphate synthase (EC 4.1.99.12), encoded by EIK38781_1.
- 4-(1-D-Ribitylamino)-5-aminouracil + 3,4-dihydroxy-2-butanone 4-phosphate -> 6,7-Dimethyl-8-(1-D-ribityl)lumazine + 2 H2O + Phosphate in the cytosol. Riboflavin synthase (EC 2.5.1.78), encoded by EIK38434_1 or (EIK36596_1 and EIK38434_1).
- 2 6,7-Dimethyl-8-(1-D-ribityl)lumazine -> 4-(1-D-Ribitylamino)-5-aminouracil + Riboflavin in the cytosol. Riboflavin synthase (EC 2.5.1.9), encoded by EIK38434_1 or (EIK36596_1 and EIK38434_1).
- H+ + NADH + Riboflavin -> NAD+ + Reduced riboflavin in the cytosol. Flavin reductase (NAD) (EC 1.5.1.41), encoded by EIK36595_1.
- ATP + Riboflavin -> ADP + FMN + H+ in the cytosol. Riboflavin kinase (EC 2.7.1.26), encoded by EIK37699_1.
- ATP + FMN + H+ -> FAD + Diphosphate in the cytosol. FMN adenylyltransferase (EC 2.7.7.2), encoded by EIK37699_1.
- FMN + H+ + NADH -> Reduced FMN + NAD+ in the cytosol. FMN reductase (EC 1.5.1.42), encoded by EIK37595_1.
- H+ + 1-hydroxy-2-methyl-2-(E)-butenyl 4-diphosphate + NADH -> Dimethylallyl diphosphate + H2O + NAD+ in the cytosol. 1-hydroxy-2-methyl-2-(E)-butenyl 4-diphosphate reductase (dmpp) (EC 1.17.1.2), encoded by EIK37592_1 or EIK38355_1.
- Dimethylallyl diphosphate + Isopentenyl diphosphate -> Geranyl diphosphate + Diphosphate in the cytosol. Dimethylallyltranstransferase (EC 2.5.1.1), encoded by EIK37589_1 or EIK39233_1.
- Geranyl diphosphate + Isopentenyl diphosphate -> Farnesyl diphosphate + Diphosphate in the cytosol. Geranyltranstransferase (EC 2.5.1.10), encoded by EIK37589_1 or EIK39233_1.
- Farnesyl diphosphate + 5 Isopentenyl diphosphate -> All-trans-Octaprenyl diphosphate + 5 Diphosphate in the cytosol. Octaprenyl pyrophosphate synthase (EC 2.5.1.90), encoded by EIK39233_1.
- 1,4-Dihydroxy-2-naphthoate + All-trans-Octaprenyl diphosphate -> 2-Demethylmenaquinone 8 + CO2 + H+ + Diphosphate in the cytosol. 1,4-dihydroxy-2-naphthoate octaprenyltransferase, encoded by EIK37557_1.
- 1,4-Dihydroxy-2-naphthoate + H+ + All-trans-Octaprenyl diphosphate -> 2-Demethylmenaquinol 8 + CO2 + Diphosphate in the cytosol. 1,4-dihydroxy-2-naphthoate octaprenyltransferase (EC 2.5.1.74), encoded by EIK37557_1.
- 2-Demethylmenaquinol 8 + S-Adenosyl-L-methionine -> S-Adenosyl-L-homocysteine + H+ + Menaquinol 8 in the cytosol. S-adenosylmethione:2-demthylmenaquinole methyltransferase (menaquinone 8) (EC 2.1.1.163), encoded by EIK38469_1.
- Farnesyl diphosphate + 8 Isopentenyl diphosphate -> 8 Diphosphate + Undecaprenyl diphosphate in the cytosol. Undecaprenyl diphosphate synthase (EC 2.5.1, 2.5.1.31, 2.5.1.), encoded by EIK38854_1.
- Isopentenyl diphosphate <-> Dimethylallyl diphosphate in the cytosol. Isopentenyl-diphosphate D-isomerase (EC 5.3.3.2), encoded by EIK37259_1.
- D-Erythrose 4-phosphate + H2O + NAD+ <-> 4-Phospho-D-erythronate + 2 H+ + NADH in the cytosol. Erythrose 4-phosphate dehydrogenase (EC 1.2.1.72), encoded by EIK38423_1.
- 4-Phospho-D-erythronate + NAD+ <-> H+ + NADH + 2-Oxo-3-hydroxy-4-phosphobutanoate in the cytosol. Erythronate 4-phosphate (4per) dehydrogenase (EC 1.1.1.290), encoded by EIK39105_1.
- ATP + GDP -> AMP + H+ + Guanosine 3',5'-bis(diphosphate) in the cytosol. GDP diphosphokinase (EC 2.7.6.5), encoded by EIK38627_1.
- H2O + Guanosine 3',5'-bis(diphosphate) -> GDP + Diphosphate in the cytosol. Guanosine-3',5'-bis(diphosphate) 3'-diphosphatase (EC 3.1.7.2), encoded by EIK38350_1 or EIK38627_1.
- Oxidized glutathione + H+ + NADPH <-> 2 Reduced glutathione + NADP+ in the cytosol. Glutathione oxidoreductase (EC 1.8.1.7), encoded by EIK39766_1.
- GTP + H2O -> 2-Amino-4-hydroxy-6-(erythro-1,2,3-trihydroxypropyl)dihydropteridine triphosphate + Formate + H+ in the cytosol. GTP cyclohydrolase I (EC 3.5.4.16), encoded by EIK37339_1 or EIK39789_1.
- 2-Amino-4-hydroxy-6-(erythro-1,2,3-trihydroxypropyl)dihydropteridine triphosphate + H2O -> Dihydroneopterin monophosphate + H+ + Diphosphate in the cytosol. Dihydroneopterin triphosphate pyrophosphatase (EC 3.6.1.67), encoded by EIK36560_1 or EIK36736_1.
- Dihydroneopterin monophosphate + H2O -> Dihydroneopterin + Phosphate in the cytosol. Dihydroneopterin monophosphate dephosphorylase (EC 3.6.1.-), encoded by EIK36560_1.
- Dihydroneopterin <-> 6-hydroxymethyl dihydropterin + Glycolaldehyde in the cytosol. Dihydroneopterin aldolase reversible (EC 4.1.2.25), encoded by EIK36905_1 or EIK37179_1.
- 6-hydroxymethyl dihydropterin + ATP -> 6-hydroxymethyl-dihydropterin pyrophosphate + AMP + H+ in the cytosol. 6-hydroxymethyl-dihydropterin pyrophosphokinase (EC 2.7.6.3), encoded by EIK38148_1.
- GTP + 3 H2O -> 2,5-Diamino-6-(ribosylamino)-4-(3H)-pyrimidinone 5'-phosphate + Formate + 2 H+ + Diphosphate in the cytosol. GTP cyclohydrolase II (25drapp) (EC 3.5.4.25), encoded by EIK38781_1.
- 2,5-Diamino-6-(ribosylamino)-4-(3H)-pyrimidinone 5'-phosphate + H+ + H2O -> 5-Amino-6-(5'-phosphoribosylamino)uracil + Ammonium in the cytosol. Diaminohydroxyphosphoribosylaminopryrimidine deaminase (25drapp) (EC 3.5.4.26), encoded by EIK38852_1.
- 5-Amino-6-(5'-phosphoribosylamino)uracil + H+ + NADPH -> 5-Amino-6-(5'-phosphoribitylamino)uracil + NADP+ in the cytosol. 5-amino-6-(5-phosphoribosylamino)uracil reductase (EC 1.1.1.193), encoded by EIK38852_1.
- 5-Amino-6-(5'-phosphoribitylamino)uracil + H2O -> 4-(1-D-Ribitylamino)-5-aminouracil + Phosphate in the cytosol. Pyrimidine phosphatase (EC 3.1.3.-), no gene assigned.
- ATP + GTP -> AMP + Guanosine 3'-diphosphate 5'-triphosphate + H+ in the cytosol. GTP diphosphokinase (EC 2.7.6.5), encoded by EIK38627_1.
- Guanosine 3'-diphosphate 5'-triphosphate + H2O -> GTP + Diphosphate in the cytosol. Guanosine 3'-diphosphate 5'-triphosphate 3'-diphosphatase (EC 3.1.7.2), encoded by EIK38350_1.
- 4-Amino-5-hydroxymethyl-2-methylpyrimidine + ATP -> 4-Amino-2-methyl-5-phosphomethylpyrimidine + ADP + H+ in the cytosol. Hydroxymethylpyrimidine kinase (ATP) (EC 2.7.1.49), encoded by EIK37458_1 or EIK40862_1.
- Chorismate <-> Isochorismate in the cytosol. Isochorismate synthase (EC 5.4.4.2), encoded by EIK39394_1.
- H+ + 1-hydroxy-2-methyl-2-(E)-butenyl 4-diphosphate + NADH -> H2O + Isopentenyl diphosphate + NAD+ in the cytosol. 1-hydroxy-2-methyl-2-(E)-butenyl 4-diphosphate reductase (ipdp) (EC 1.17.1.2), encoded by EIK37592_1 or EIK38355_1.
- H+ + Octanoyl-ACP (n-C8:0ACP) -> Acyl carrier protein + Octanoate (protein bound) in the cytosol. Lipoyl(octanoyl) transferase, encoded by EIK40126_1.
- [4Fe-4S] iron-sulfur cluster + 2 S-Adenosyl-L-methionine + H+ + NAD+ + Octanoate (protein bound) -> [2Fe-2S] iron-sulfur cluster + 2 5'-Deoxyadenosine + 2 Fe2+ + Lipoate (protein bound) + 2 L-Methionine + NADH in the cytosol. Lipoate synthase, encoded by EIK38414_1.
- [2Fe-2S] iron-sulfur cluster + S-Adenosyl-L-methionine + Dethiobiotin -> [2Fe-1S] desulfurated iron-sulfur cluster + Biotin + 5'-Deoxyadenosine + H+ + L-Methionine in the cytosol. Biotin synthase, no gene assigned.
- [2Fe-1S] desulfurated iron-sulfur cluster + ATP + H2O + SufBCD scaffold complex + SufSE with bound sulfur -> ADP + 5 H+ + Phosphate + SufBCD with bound [2Fe-2S] cluster + SufSE sulfur acceptor complex in the cytosol. SUF [2Fe-2S] regeneration, encoded by EIK37703_1 and EIK39067_1 and EIK39068_1 and EIK39069_1 and EIK39071_1.
- ATP + FADH2 + 2 Fe2+ + H2O + SufBCD with bound [2Fe-2S] cluster + 2 SufSE with bound sulfur -> ADP + FAD + 7 H+ + Phosphate + SufBCD with two bound [2Fe-2S] clusters + 2 SufSE sulfur acceptor complex in the cytosol. SUF [2Fe-2S] Synthesis II, no gene assigned.
- FADH2 + 2 H+ + SufBCD with two bound [2Fe-2S] clusters -> FAD + SufBCD with bound [4Fe-4S] cluster in the cytosol. SUF [4Fe-4S] Reduction, encoded by EIK39068_1 and EIK39069_1 and EIK39071_1.
- 4 H+ + SufBCD with bound [4Fe-4S] cluster -> [4Fe-4S] iron-sulfur cluster + SufBCD scaffold complex in the cytosol. SUF [4Fe-4S] Transfer, no gene assigned.
- 2 [4Fe-4S] iron-sulfur cluster + 2 H+ + 2 Nitric oxide -> 2 [3Fe-4S] damaged iron-sulfur cluster + 2 Fe3+ + H2O + Nitrous oxide in the cytosol. Iron-sulfur cluster damage (nitrous oxide, spontaneous), spontaneous (no gene).
- [3Fe-4S] damaged iron-sulfur cluster + Fe2+ -> [4Fe-4S] iron-sulfur cluster in the cytosol. Iron-sulfur cluster repair, encoded by EIK37381_1.
- L-Cysteine + SufSE sulfur acceptor complex -> L-Alanine + SufSE with bound sulfur in the cytosol. SUF Cysteine desulfuration, encoded by EIK37703_1 and EIK39067_1.
- Fe2+ + Protoporphyrin -> 2 H+ + Protoheme in the cytosol. Ferrochelatase (EC 4.99.1.1), no gene assigned.
- 3-Methyl-2-oxobutanoate + H2O + 5,10-Methylenetetrahydrofolate -> 2-Dehydropantoate + 5,6,7,8-Tetrahydrofolate in the cytosol. 3-methyl-2-oxobutanoate hydroxymethyltransferase (EC 2.1.2.11), encoded by EIK39921_1.
- 2-Dehydropantoate + H+ + NADPH -> NADP+ + (R)-Pantoate in the cytosol. 2-dehydropantoate 2-reductase (EC 1.1.1.169), encoded by EIK38075_1.
- H2O + NAD+ -> AMP + 2 H+ + NMN in the cytosol. NAD diphosphatase (EC 3.6.1.9), encoded by EIK39768_1 or EIK40715_1.
- ATP + H+ + NMN -> NAD+ + Diphosphate in the cytosol. Nicotinamide-nucleotide adenylyltransferase (EC 2.7.7.18), encoded by EIK37555_1.
- ATP + NAD+ -> ADP + H+ + NADP+ in the cytosol. NAD kinase (EC 2.7.1.23), encoded by EIK37353_1.
- ATP + Deamino-NAD+ + Ammonium -> AMP + H+ + NAD+ + Diphosphate in the cytosol. NAD synthase (nh3) (EC 6.3.1.5), encoded by EIK36842_1.
- H2O + Nicotinamide -> Nicotinate + Ammonium in the cytosol. Nicotinamidase (EC 3.5.1.19), encoded by EIK37405_1.
- ATP + H+ + Octanoate (n-C8:0) -> AMP + Octanoate (protein bound) + Diphosphate in the cytosol. Octanoate non-lipoylated apo domain ligase, encoded by EIK39644_1.
- ATP + N Ribosylnicotinamide C11H15N2O5 -> ADP + H+ + NMN in the cytosol. Ribosylnicotinamide kinase (EC 2.7.1.22), encoded by EIK38078_1.
- 2-Succinyl-6-hydroxy-2,4-cyclohexadiene-1-carboxylate -> H2O + O-Succinylbenzoate in the cytosol. O-succinylbenzoate-CoA synthase (EC 4.2.1.113), encoded by EIK39390_1.
- ATP + CoA + O-Succinylbenzoate -> AMP + Diphosphate + O-Succinylbenzoyl-CoA in the cytosol. O-succinylbenzoate-CoA ligase (EC 6.2.1.26), encoded by EIK39389_1 or EIK39821_1.
- O-Succinylbenzoyl-CoA -> CoA + 1,4-Dihydroxy-2-naphthoate in the cytosol. Naphthoate synthase (EC 4.1.3.36), encoded by EIK39391_1.